iAT_PLT_636 (SBRG/bigg_models_data): Expanded Phospholipid metabolism
Organism: an organism or community that the file does not name
80 reactions and 9 genes.

- CDPcholine cytosol + dag hs 18 2 18 2 => H+ cytosol + pchol hs 18 2 18 2 + CMP cytosol in the cytosol. CEPTC 18 2 18 2, encoded by 56994 or 10390.
- pchol hs 18 2 18 2 + H2O cytosol => H+ cytosol + lpchol hs 18 2 + linoleic acid (all cis C18:2) n-6 cytosol in the cytosol. PLA2 2 18 2 18 2, encoded by 5320 or 8398.
- H2O cytosol + lpchol hs 18 2 => H+ cytosol + sn-Glycero-3-phosphocholine cytosol + linoleic acid (all cis C18:2) n-6 cytosol in the cytosol. Lysophospholipase (C18:w), encoded by 5321 or 1178 or 29124.
- ps hs 18 2 18 2 + Choline cytosol <=> pchol hs 18 2 18 2 + L-Serine cytosol in the cytosol. PSSA1 hs 18 2 18 2, encoded by 9791.
- L-Serine cytosol + pe hs 18 2 18 2 <=> Ethanolamine cytosol + ps hs 18 2 18 2 in the cytosol. PSSA2 hs 18 2 18 2, encoded by 81490.
- pe hs 18 1 20 4 + L-Serine cytosol <=> Ethanolamine cytosol + ps hs 18 1 20 4 in the cytosol. PSSA2 hs 18 1 20 4, encoded by 81490.
- pe hs 18 1 18 2 + L-Serine cytosol <=> ps hs 18 1 18 2 + Ethanolamine cytosol in the cytosol. PSSA2 hs 18 1 18 2, encoded by 81490.
- L-Serine cytosol + pe hs 18 1 18 1 <=> Ethanolamine cytosol + ps hs 18 1 18 1 in the cytosol. PSSA2 hs 18 1 18 1, encoded by 81490.
- L-Serine cytosol + phosphatidylethanolamine (homo sapiens, C18:0, C20:4) cytosol <=> phosphatidylserine (homo sapiens, C18:0, C20:4) cytosol + Ethanolamine cytosol in the cytosol. PSSA2 hs 18 0 20 4, encoded by 81490.
- L-Serine cytosol + pe hs 18 0 18 2 <=> ps hs 18 0 18 2 + Ethanolamine cytosol in the cytosol. PSSA2 hs 18 0 18 2, encoded by 81490.
- pe hs 18 0 18 1 + L-Serine cytosol <=> Ethanolamine cytosol + ps hs 18 0 18 1 in the cytosol. PSSA2 hs 18 0 18 1, encoded by 81490.
- pe hs 18 0 18 0 + L-Serine cytosol <=> ps hs 18 0 18 0 + Ethanolamine cytosol in the cytosol. PSSA2 hs 18 0 18 0, encoded by 81490.
- L-Serine cytosol + pe hs 16 0 20 4 <=> ps hs 16 0 20 4 + Ethanolamine cytosol in the cytosol. PSSA2 hs 16 0 20 4, encoded by 81490.
- L-Serine cytosol + pe hs 16 0 18 2 <=> Ethanolamine cytosol + ps hs 16 0 18 2 in the cytosol. PSSA2 hs 16 0 18 2, encoded by 81490.
- pe hs 16 0 18 1 + L-Serine cytosol <=> Ethanolamine cytosol + ps hs 16 0 18 1 in the cytosol. PSSA2 hs 16 0 18 1, encoded by 81490.
- L-Serine cytosol + pe hs 20 4 20 4 <=> Ethanolamine cytosol + ps hs 20 4 20 4 in the cytosol. PSSA2 hs 20 4 20 4, encoded by 81490.
- pe hs 18 2 20 4 + L-Serine cytosol <=> Ethanolamine cytosol + ps hs 18 2 20 4 in the cytosol. PSSA2 hs 18 2 20 4, encoded by 81490.
- L-Serine cytosol + pe hs 16 0 18 0 <=> ps hs 16 0 18 0 + Ethanolamine cytosol in the cytosol. PSSA2 hs 16 0 18 0, encoded by 81490.
- L-Serine cytosol + pe hs 16 0 16 0 <=> Ethanolamine cytosol + ps hs 16 0 16 0 in the cytosol. PSSA2 hs 16 0 16 0, encoded by 81490.
- Choline cytosol + ps hs 16 0 16 0 <=> L-Serine cytosol + pchol hs 16 0 16 0 in the cytosol. PSSA1 hs 16 0 16 0, encoded by 9791.
- H2O cytosol + pchol hs 16 0 16 0 => lysophosphatidylcholine (homo sapiens, C16:0) cytosol + H+ cytosol + Hexadecanoate (n-C16:0) cytosol in the cytosol. Phospholipase A2 (C16:0,C16:0), encoded by 5320 or 8398.
- lysophosphatidylcholine (homo sapiens, C16:0) cytosol + H2O cytosol => H+ cytosol + sn-Glycero-3-phosphocholine cytosol + Hexadecanoate (n-C16:0) cytosol in the cytosol. Lysophospholipase (C16:0), encoded by 5321 or 1178 or 29124.
- ps hs 18 1 20 4 + Choline cytosol <=> pchol hs 18 1 20 4 + L-Serine cytosol in the cytosol. PSSA1 hs 18 1 20 4, encoded by 9791.
- pchol hs 18 1 20 4 + H2O cytosol => H+ cytosol + lpchol hs 18 1 + arachidonic acid cytosol in the cytosol. PLA2 2 18 1 20 4, encoded by 5320 or 8398.
- lpchol hs 18 1 + H2O cytosol => H+ cytosol + sn-Glycero-3-phosphocholine cytosol + octadecenoate (n-C18:1) cytosol in the cytosol. Lysophospholipase (C18:1), encoded by 5321 or 1178 or 29124.
- Choline cytosol + ps hs 18 1 18 2 <=> pchol hs 18 1 18 2 + L-Serine cytosol in the cytosol. PSSA1 hs 18 1 18 2, encoded by 9791.
- H2O cytosol + pchol hs 18 1 18 2 => H+ cytosol + lpchol hs 18 1 + linoleic acid (all cis C18:2) n-6 cytosol in the cytosol. Phospholipase A2 (C18:1,C18:2), encoded by 5320 or 8398.
- Choline cytosol + ps hs 18 1 18 1 <=> L-Serine cytosol + pchol hs 18 1 18 1 in the cytosol. PSSA1 hs 18 1 18 1, encoded by 9791.
- pchol hs 18 1 18 1 + H2O cytosol => octadecenoate (n-C18:1) cytosol + lpchol hs 18 1 + H+ cytosol in the cytosol. Phospholipase A2 (C18:1,C18:1), encoded by 5320 or 8398.
- Choline cytosol + phosphatidylserine (homo sapiens, C18:0, C20:4) cytosol <=> phosphatidylcholine (homo sapiens, C18:0, C20:4) cytosol + L-Serine cytosol in the cytosol. PSSA1 hs 18 0 20 4, encoded by 9791.
- phosphatidylcholine (homo sapiens, C18:0, C20:4) cytosol + H2O cytosol => H+ cytosol + lysophosphatidylcholine (homo sapiens, C18:0) cytosol + arachidonic acid cytosol in the cytosol. PLA2 2 18 0 20 4, encoded by 5320 or 8398.
- lysophosphatidylcholine (homo sapiens, C18:0) cytosol + H2O cytosol => H+ cytosol + sn-Glycero-3-phosphocholine cytosol + octadecanoate (n-C18:0) cytosol in the cytosol. LPASE 18 0, encoded by 5321 or 1178 or 29124.
- ps hs 18 0 18 2 + Choline cytosol <=> pchol hs 18 0 18 2 + L-Serine cytosol in the cytosol. PSSA1 hs 18 0 18 2, encoded by 9791.
- pchol hs 18 0 18 2 + H2O cytosol => H+ cytosol + lysophosphatidylcholine (homo sapiens, C18:0) cytosol + linoleic acid (all cis C18:2) n-6 cytosol in the cytosol. PLA2 2 18 0 18 2, encoded by 5320 or 8398.
- Choline cytosol + ps hs 18 0 18 1 <=> L-Serine cytosol + pchol hs 18 0 18 1 in the cytosol. PSSA1 hs 18 0 18 1, encoded by 9791.
- pchol hs 18 0 18 1 + H2O cytosol => H+ cytosol + octadecenoate (n-C18:1) cytosol + lysophosphatidylcholine (homo sapiens, C18:0) cytosol in the cytosol. PLA2 2 18 0 18 1, encoded by 5320 or 8398.
- ps hs 18 0 18 0 + Choline cytosol <=> pchol hs 18 0 18 0 + L-Serine cytosol in the cytosol. PSSA1 hs 18 0 18 0, encoded by 9791.
- pchol hs 18 0 18 0 + H2O cytosol => H+ cytosol + lysophosphatidylcholine (homo sapiens, C18:0) cytosol + octadecanoate (n-C18:0) cytosol in the cytosol. PLA2 2 18 0 18 0, encoded by 5320 or 8398.
- ps hs 16 0 20 4 + Choline cytosol <=> pchol hs 16 0 20 4 + L-Serine cytosol in the cytosol. PSSA1 hs 16 0 20 4, encoded by 9791.
- pchol hs 16 0 20 4 + H2O cytosol => lysophosphatidylcholine (homo sapiens, C16:0) cytosol + H+ cytosol + arachidonic acid cytosol in the cytosol. PLA2 2 16 0 20 4, encoded by 5320 or 8398.
- Choline cytosol + ps hs 16 0 18 2 <=> pchol hs 16 0 18 2 + L-Serine cytosol in the cytosol. PSSA1 hs 16 0 18 2, encoded by 9791.
- pchol hs 16 0 18 2 + H2O cytosol => H+ cytosol + lysophosphatidylcholine (homo sapiens, C16:0) cytosol + linoleic acid (all cis C18:2) n-6 cytosol in the cytosol. Phospholipase A2 (C16:0,C18:2), encoded by 5320 or 8398.
- Choline cytosol + ps hs 16 0 18 1 <=> L-Serine cytosol + phosphatidylcholine (homo sapiens, C16:0, C18:1) cytosol in the cytosol. PSSA1 hs 16 0 18 1, encoded by 9791.
- phosphatidylcholine (homo sapiens, C16:0, C18:1) cytosol + H2O cytosol => lysophosphatidylcholine (homo sapiens, C16:0) cytosol + octadecenoate (n-C18:1) cytosol + H+ cytosol in the cytosol. Phospholipase A2 (C16:0,C18:1), encoded by 5320 or 8398.
- ps hs 20 4 20 4 + Choline cytosol <=> pchol hs 20 4 20 4 + L-Serine cytosol in the cytosol. PSSA1 hs 20 4 20 4, encoded by 9791.
- pchol hs 20 4 20 4 + H2O cytosol => H+ cytosol + arachidonic acid cytosol + lpchol hs 20 4 in the cytosol. PLA2 2 20 4 20 4, encoded by 5320 or 8398.
- lpchol hs 20 4 + H2O cytosol => H+ cytosol + sn-Glycero-3-phosphocholine cytosol + arachidonic acid cytosol in the cytosol. LPASE 20 4, encoded by 5321 or 1178 or 29124.
- Choline cytosol + ps hs 18 2 20 4 <=> pchol hs 18 2 20 4 + L-Serine cytosol in the cytosol. PSSA1 hs 18 2 20 4, encoded by 9791.
- pchol hs 18 2 20 4 + H2O cytosol => H+ cytosol + arachidonic acid cytosol + lpchol hs 18 2 in the cytosol. PLA2 2 18 2 20 4, encoded by 5320 or 8398.
- Choline cytosol + ps hs 16 0 18 0 <=> phosphatidylcholine (homo sapiens, C16:0, C18:0) cytosol + L-Serine cytosol in the cytosol. PSSA1 hs 16 0 18 0, encoded by 9791.
- phosphatidylcholine (homo sapiens, C16:0, C18:0) cytosol + H2O cytosol => lysophosphatidylcholine (homo sapiens, C16:0) cytosol + H+ cytosol + octadecanoate (n-C18:0) cytosol in the cytosol. PLA2 2 16 0 18 0, encoded by 5320 or 8398.
- CDPethanolamine cytosol + dag hs 18 2 18 2 => H+ cytosol + CMP cytosol + pe hs 18 2 18 2 in the cytosol. CEPTE 18 2 18 2, encoded by 10390.
- dag hs 18 1 20 4 + CDPcholine cytosol => pchol hs 18 1 20 4 + CMP cytosol + H+ cytosol in the cytosol. CEPTC 18 1 20 4, encoded by 56994 or 10390.
- dag hs 18 1 20 4 + CDPethanolamine cytosol => CMP cytosol + pe hs 18 1 20 4 + H+ cytosol in the cytosol. CEPTE 18 1 20 4, encoded by 10390.
- CDPcholine cytosol + dag hs 18 1 18 2 => H+ cytosol + pchol hs 18 1 18 2 + CMP cytosol in the cytosol. Choline phosphotransferase (C18:1, C18:2), encoded by 56994 or 10390.
- CDPethanolamine cytosol + dag hs 18 1 18 2 => H+ cytosol + CMP cytosol + pe hs 18 1 18 2 in the cytosol. Ethanolamine phosphotransferase (C18:1,C18:2), encoded by 10390.
- CDPcholine cytosol + dag hs 18 1 18 1 => pchol hs 18 1 18 1 + CMP cytosol + H+ cytosol in the cytosol. Choline phosphotransferase (C18:1, C18:1), encoded by 56994 or 10390.
- CDPethanolamine cytosol + dag hs 18 1 18 1 => H+ cytosol + CMP cytosol + pe hs 18 1 18 1 in the cytosol. Ethanolamine phosphotransferase (C18:1,C18:1), encoded by 10390.
- diacylglycerol (homo sapiens, C18:0, C20:4) cytosol + CDPcholine cytosol => H+ cytosol + CMP cytosol + phosphatidylcholine (homo sapiens, C18:0, C20:4) cytosol in the cytosol. CEPTC 18 0 20 4, encoded by 56994 or 10390.
- diacylglycerol (homo sapiens, C18:0, C20:4) cytosol + CDPethanolamine cytosol => H+ cytosol + phosphatidylethanolamine (homo sapiens, C18:0, C20:4) cytosol + CMP cytosol in the cytosol. CEPTE 18 0 20 4, encoded by 10390.
- CDPcholine cytosol + dag hs 18 0 18 2 => H+ cytosol + CMP cytosol + pchol hs 18 0 18 2 in the cytosol. CEPTC 18 0 18 2, encoded by 56994 or 10390.
- dag hs 18 0 18 2 + CDPethanolamine cytosol => H+ cytosol + CMP cytosol + pe hs 18 0 18 2 in the cytosol. CEPTE 18 0 18 2, encoded by 10390.
- CDPcholine cytosol + dag hs 18 0 18 1 => H+ cytosol + pchol hs 18 0 18 1 + CMP cytosol in the cytosol. CEPTC 18 0 18 1, encoded by 56994 or 10390.
- CDPethanolamine cytosol + dag hs 18 0 18 1 => H+ cytosol + CMP cytosol + pe hs 18 0 18 1 in the cytosol. CEPTE 18 0 18 1, encoded by 10390.
- dag hs 18 0 18 0 + CDPcholine cytosol => H+ cytosol + CMP cytosol + pchol hs 18 0 18 0 in the cytosol. CEPTC 18 0 18 0, encoded by 56994 or 10390.
- dag hs 18 0 18 0 + CDPethanolamine cytosol => H+ cytosol + pe hs 18 0 18 0 + CMP cytosol in the cytosol. CEPTE 18 0 18 0, encoded by 10390.
- dag hs 16 0 20 4 + CDPcholine cytosol => H+ cytosol + CMP cytosol + pchol hs 16 0 20 4 in the cytosol. CEPTC 16 0 20 4, encoded by 56994 or 10390.
- dag hs 16 0 20 4 + CDPethanolamine cytosol => H+ cytosol + CMP cytosol + pe hs 16 0 20 4 in the cytosol. CEPTE 16 0 20 4, encoded by 10390.
- CDPcholine cytosol + dag hs 16 0 18 2 => H+ cytosol + pchol hs 16 0 18 2 + CMP cytosol in the cytosol. Choline phosphotransferase (C16:0, C18:2), encoded by 56994 or 10390.
- CDPethanolamine cytosol + dag hs 16 0 18 2 => H+ cytosol + pe hs 16 0 18 2 + CMP cytosol in the cytosol. Ethanolamine phosphotransferase (C16:0,C18:2), encoded by 10390.
- CDPcholine cytosol + diacylglycerol (homo sapiens, C16:0, C18:1) cytosol => H+ cytosol + CMP cytosol + phosphatidylcholine (homo sapiens, C16:0, C18:1) cytosol in the cytosol. Choline phosphotransferase (C16:0, C18:1), encoded by 56994 or 10390.
- CDPethanolamine cytosol + diacylglycerol (homo sapiens, C16:0, C18:1) cytosol => pe hs 16 0 18 1 + H+ cytosol + CMP cytosol in the cytosol. Ethanolamine phosphotransferase (C16:0,C18:1), encoded by 10390.
- CDPcholine cytosol + dag hs 20 4 20 4 => H+ cytosol + CMP cytosol + pchol hs 20 4 20 4 in the cytosol. CEPTC 20 4 20 4, encoded by 56994 or 10390.
- CDPethanolamine cytosol + dag hs 20 4 20 4 => H+ cytosol + CMP cytosol + pe hs 20 4 20 4 in the cytosol. CEPTE 20 4 20 4, encoded by 10390.
- dag hs 18 2 20 4 + CDPcholine cytosol => H+ cytosol + pchol hs 18 2 20 4 + CMP cytosol in the cytosol. CEPTC 18 2 20 4, encoded by 56994 or 10390.
- dag hs 18 2 20 4 + CDPethanolamine cytosol => H+ cytosol + pe hs 18 2 20 4 + CMP cytosol in the cytosol. CEPTE 18 2 20 4, encoded by 10390.
- CDPcholine cytosol + diacylglycerol (homo sapiens, C16:0, C18:0) cytosol => H+ cytosol + phosphatidylcholine (homo sapiens, C16:0, C18:0) cytosol + CMP cytosol in the cytosol. CEPTC 16 0 18 0, encoded by 56994 or 10390.
- diacylglycerol (homo sapiens, C16:0, C18:0) cytosol + CDPethanolamine cytosol => H+ cytosol + CMP cytosol + pe hs 16 0 18 0 in the cytosol. CEPTE 16 0 18 0, encoded by 10390.
- dag hs 16 0 16 0 + CDPcholine cytosol => H+ cytosol + CMP cytosol + pchol hs 16 0 16 0 in the cytosol. Choline phosphotransferase (C16:0, C16:0), encoded by 56994 or 10390.
- dag hs 16 0 16 0 + CDPethanolamine cytosol => pe hs 16 0 16 0 + H+ cytosol + CMP cytosol in the cytosol. Ethanolamine phosphotransferase (C16:0,C16:0), encoded by 10390.